Protein export - Streptococcus pyogenes NZ131 (serotype M49)
KEGG pathway soz03060
Organism: Streptococcus pyogenes NZ131 (serotype M49) (Prokaryotes > Bacteria > Bacilli > Streptococcus)
Derived from the reference map by orthology, which does not show that the pathway is active here.
Class: Genetic Information Processing > Folding, sorting and degradation

The protein export is the active transport of proteins from the cytoplasm to the exterior of the cell, or to the periplasmic compartment in Gram-negative bacteria. The sec dependent pathway is the general protein export system that transports newly synthesized proteins into or across the cell membrane. The translocation channel is formed from a conserved trimeric membrane protein complex, called the Sec61/SecY complex. The twin-arginine translocation (Tat) pathway is another protein transport system that transports folded proteins in bacteria, archaea, and chloroplasts. Many Tat systems comprise three functionally different membrane proteins, TatA, TatB, and TatC, but TatA and TatE seem to have overlapping functions, with TatA having by far the more important role.

Genes
- secY (Spy49_0068): Preprotein translocase secY subunit [K03076]
- Spy49_1704c: Preprotein translocase subunit SecE [K03073]
- Spy49_0421: Preprotein translocase subunit SecG [K03075]
- Spy49_1624c: Preprotein translocase subunit YajC [K03210]
- Spy49_0208: Membrane protein oxaA 1 precursor [K03217]
- oxaA (Spy49_0291): Membrane protein oxaA 2 precursor [K03217]
- secA (Spy49_1410c): Protein export cytoplasm protein SecA ATPase RNA helicase [K03070; EC 7.4.2.8]
- ffh (Spy49_0945c): Signal recognition particle, subunit Ffh SRP54 [K03106; EC 3.6.5.4]
- ftsY (Spy49_0482): Signal recognition particle receptor protein FtsY alpha subunit [K03110]
- spi (Spy49_1438): Putative signal peptidase I [K03100; EC 3.4.21.89]
- sipC (Spy49_1016c): Putative signal peptidase I [K03100; EC 3.4.21.89]
- lepA-1 (Spy49_0113): Putative signal peptidase I [K03100; EC 3.4.21.89]
- lsp (Spy49_0647): Putative prolipoprotein signal peptidase [K03101; EC 3.4.23.36]
